AGORA2 Escherichia coli 5905: genome-scale metabolic model of Escherichia coli 5905 (version 2.01)
AGORA2 reconstructs the metabolism of human-associated microbes: drafts from KBase/ModelSEED refined with the DEMETER pipeline (Heinken et al. 2023, PMID 36658342).

The model has 3588 reactions, 3131 metabolites and 1393 genes. Metabolites by compartment: cytosol 2019, extracellular space 556, periplasm 556.

Subsystems (reactions, genes):
- Transport, periplasmatic: 1143, 0
- Exchange/demand reaction: 576, 118
- Glycerophospholipid metabolism: 205, 79
- Drug metabolism: 184, 3
- Fatty acid synthesis: 132, 14
- Nucleotide interconversion: 86, 73
- Arginine and proline metabolism: 44, 64
- Cell wall biosynthesis: 39, 37
- Reactions with no subsystem: 39, 21
- Xenobiotics metabolism: 38, 44
- Glycolysis/gluconeogenesis: 36, 64
- Pyruvate metabolism: 35, 69
- Fructose and mannose metabolism: 34, 62
- Phenylalanine metabolism: 33, 39
- Valine, leucine, and isoleucine metabolism: 32, 35
- Methionine and cysteine metabolism: 30, 41
- Pentose and glucuronate interconversions: 30, 51
- Lipopolysaccharide biosynthesis: 30, 33
- Folate metabolism: 29, 32
- Ubiquinone and other terpenoid-quinone biosynthesis: 28, 18
- Pentose phosphate pathway: 27, 37
- Starch and sucrose metabolism: 25, 28
- Citric acid cycle: 24, 37
- Flavonoid, isoflavonoid, and polyphenol metabolism: 24, 21
- Pyrimidine synthesis: 23, 22
- Lysine metabolism: 21, 22
- Fatty acid oxidation: 21, 22
- Vitamin B12 metabolism: 21, 17
- Glyoxylate and dicarboxylate metabolism: 20, 39
- Glycine, serine, alanine, and threonine metabolism: 20, 33
- NAD metabolism: 20, 26
- Terpenoid backbone biosynthesis: 20, 16
- Biotin metabolism: 19, 13
- Tryptophan metabolism: 18, 23
- Aminosugar metabolism: 18, 29
- Peptide metabolism: 18, 11
- Propanoate metabolism: 17, 31
- Purine catabolism: 17, 23
- Histidine metabolism: 17, 20
- Pyrimidine catabolism: 16, 19
- Miscellaneous: 16, 32
- Vitamin B6 metabolism: 15, 20
- Vitamin B2 metabolism: 15, 21
- Thiamine metabolism: 15, 22
- Galactose metabolism: 15, 19
- Alanine and aspartate metabolism: 14, 20
- CoA synthesis: 13, 12
- Purine synthesis: 13, 13
- Sphingolipid metabolism: 13, 7
- Glutathione metabolism: 12, 24
- Glutamate metabolism: 12, 26
- Sulfur metabolism: 12, 21
- Inositol phosphate metabolism: 11, 9
- Tyrosine metabolism: 9, 19
- Urea cycle: 9, 21
- Heme synthesis: 9, 11
- Ascorbate and aldarate metabolism: 8, 13
- Butanoate metabolism: 8, 7
- Beta-alanine metabolism: 8, 17
- N-glycan degradation: 8, 8
- Nitrogen metabolism: 7, 6
- Bile acid metabolism: 6, 2
- Plant polysaccharide degradation: 6, 5
- Nucleotide sugar metabolism: 6, 10
- Others: 6, 8
- Methane metabolism: 5, 6
- Cholesterol metabolism: 5, 5
- O-glycan degradation: 5, 3
- Naphthalene degradation: 5, 3
- Unassigned: 5, 9
- Aminobenzoate degradation: 4, 7
- Nucleotide salvage pathway: 4, 7
- Phenylpropanoid biosynthesis: 4, 2
- Squalene and cholesterol synthesis: 4, 7
- Geraniol degradation: 4, 8
- Vitamin A metabolism: 4, 11
- Fluorobenzoate degradation: 3, 1
- Benzoate degradation: 3, 2
- Tetrahydrobiopterin metabolism: 3, 2
- Primary amine metabolism: 3, 4
- Fatty acid biosynthesis: 3, 2
- Taurine and hypotaurine metabolism: 3, 8
- ROS detoxification: 3, 10
- Polycyclic aromatic hydrocarbon degradation: 2, 1
- Zeatin biosynthesis: 2, 2
- Toluene degradation: 2, 3
- Atrazine degradation: 2, 2
- Oxidative phosphorylation: 2, 3
- Steroid metabolism: 2, 4
- Biosynthesis of siderophore group nonribosomal peptides: 2, 3
- Polyketide sugar unit biosynthesis: 2, 2
- Diterpenoid biosynthesis: 2, 1
- tRNA Charging: 2, 3
- Bile acid synthesis: 2, 9
- Histone phosphorylation: 2, 5
- Limonene and pinene degradation: 2, 2
- CoA catabolism: 2, 3
- Isoquinoline alkaloid biosynthesis: 2, 2
- Selenoamino acid metabolism: 2, 4
- Carbon fixation pathways in prokaryotes: 1, 4
- Glycine, serine and threonine metabolism: 1, 1
- Transport, extracellular: 1, 0
- C5-branched dibasic acid metabolism: 1, 2
- Nicotine degradation: 1, 1
- Heparan sulfate degradation: 1, 1
- Glycosphingolipid metabolism: 1, 1
- Arachidonic acid metabolism: 1, 2
- D-Arginine and D-ornithine metabolism: 1, 2
- Cyanoamino acid metabolism: 1, 3
- Carbon fixation in photosynthetic organisms: 1, 1